AAA028G02 (joshamilton/Hamilton_acI_2017): Fatty acid elongation
Organism: an organism or community that the file does not name
12 reactions and 3 genes.
The model file names no subsystems; reactions are grouped by the subsystem or pathway that their identifiers have in BiGG, VMH, KEGG or MetaCyc, so a group may be only a fragment of its pathway.

1. (S)-3-Hydroxytetradecanoyl-CoA hydro-lyase, EC 4.2.1.17, 4.2.1.74
   (S)-3-Hydroxytetradecanoyl-CoA ⇌ (2E)-Tetradecenoyl-CoA  (cytosol)
   Genes: AAA028G02_CDS_2185 or AAA028G02_CDS_1780

2. Lauroyl-CoA:acetyl-CoA C-acyltransferase, EC 2.3.1.16
   Lauroyl-CoA ⇌ 3-Oxotetradecanoyl-CoA  (cytosol)
   Genes: AAA028G02_CDS_2163

3. (S)-Hydroxydecanoyl-CoA hydro-lyase, EC 4.2.1.17, 4.2.1.74
   (S)-Hydroxydecanoyl-CoA ⇌ (2E)-Decenoyl-CoA  (cytosol)
   Genes: AAA028G02_CDS_2185 or AAA028G02_CDS_1780

4. (S)-3-Hydroxydodecanoyl-CoA hydro-lyase, EC 4.2.1.17, 4.2.1.74
   (S)-3-Hydroxydodecanoyl-CoA ⇌ (2E)-Dodecenoyl-CoA  (cytosol)
   Genes: AAA028G02_CDS_2185 or AAA028G02_CDS_1780

5. Hexanoyl-CoA:acetyl-CoA C-acyltransferase, EC 2.3.1.16
   Hexanoyl-CoA ⇌ 3-Oxooctanoyl-CoA  (cytosol)
   Genes: AAA028G02_CDS_2163

6. (S)-Hydroxyhexanoyl-CoA hydro-lyase, EC 4.2.1.-, 4.2.1.17, 4.2.1.74
   (S)-Hydroxyhexanoyl-CoA ⇌ (2E)-Hexenoyl-CoA  (cytosol)
   Genes: AAA028G02_CDS_2185 or AAA028G02_CDS_1780

7. myristoyl-CoA:acetylCoA C-myristoyltransferase, EC 2.3.1.155, 2.3.1.16
   Myristoyl-CoA ⇌ 3-Oxopalmitoyl-CoA  (cytosol)
   Genes: AAA028G02_CDS_2163

8. Acetyl-CoA:acetyl-CoA C-acetyltransferase, EC 2.3.1.16, 2.3.1.9
   Butyryl-CoA ⇌ 3-Oxohexanoyl-CoA  (cytosol)
   Genes: AAA028G02_CDS_2163

9. (S)-3-Hydroxyhexadecanoyl-CoA hydro-lyase, EC 4.2.1.17, 4.2.1.74
   (S)-3-Hydroxyhexadecanoyl-CoA ⇌ (2E)-Hexadecenoyl-CoA  (cytosol)
   Genes: AAA028G02_CDS_2185 or AAA028G02_CDS_1780

10. Decanoyl-CoA:acetyl-CoA C-acyltransferase, EC 2.3.1.16
   Decanoyl-CoA ⇌ 3-Oxododecanoyl-CoA  (cytosol)
   Genes: AAA028G02_CDS_2163

11. (S)-Hydroxyoctanoyl-CoA hydro-lyase, EC 4.2.1.17, 4.2.1.74
   (S)-Hydroxyoctanoyl-CoA ⇌ (2E)-Octenoyl-CoA  (cytosol)
   Genes: AAA028G02_CDS_2185 or AAA028G02_CDS_1780

12. Octanoyl-CoA:acetyl-CoA C-acyltransferase, EC 2.3.1.16
   Octanoyl-CoA ⇌ 3-Oxodecanoyl-CoA  (cytosol)
   Genes: AAA028G02_CDS_2163

Genes: AAA028G02_CDS_2185, AAA028G02_CDS_1780, AAA028G02_CDS_2163